KBase model GCF_000017705.1, a genome-scale metabolic model of Vibrio campbellii ATCC BAA-1116: subsystems with one or two reactions
The model file names no subsystems; reactions are grouped by the subsystem or pathway that their identifiers have in BiGG, VMH, KEGG or MetaCyc, so a group may be only a fragment of its pathway.

Biosynthesis of siderophore group nonribosomal peptides
- H2O + Isochorismate => Pyruvate + 2,3-Dihydroxy-2,3-dihydrobenzoate in the cytosol. Isochorismate pyruvate-hydrolase (EC 3.3.2.1), encoded by VIBHAR_RS09835 and VIBHAR_RS17645 and VIBHAR_RS19790 and VIBHAR_RS13095.

Cysteine Metabolism
- H2O + ATP + GTP + Sulfate <=> Phosphate + PPi + GDP + H+ + APS in the cytosol. Sulfate adenyltransferase, encoded by VIBHAR_RS03625 and VIBHAR_RS03620.
- H2S2O3 + O-Acetyl-L-serine + trdrd => Acetate + H+ + Sulfite + L-Cysteine + trdox in the cytosol. O3-acetyl-L-serine:thiosulfate 2-amino-2-carboxyethyltransferase (reducing, L-cysteine-forming) (EC 2.5.1.47, 2.5.1.49), encoded by VIBHAR_RS06185.

S-adenosyl-L-methionine cycle I
- S-Ribosylhomocysteine => Homocysteine + 4-5-dihydroxy-2-3-pentanedione in the cytosol. S-ribosylhomocysteine lyase (EC 4.4.1.21), encoded by VIBHAR_RS16300.

glycerol-3-phosphate to cytochrome bo oxidase electron transfer
- Glycerol-3-phosphate + Ubiquinone-8 => Glycerone-phosphate + Ubiquinol-8 in the cytosol. sn-glycerol 3-phosphate:ubiquinone-8 oxidoreductase (EC 1.1.5.3, 1.1.99.5), encoded by VIBHAR_RS15495.
- Glycerol-3-phosphate + 2-Demethylmenaquinone 8 => Glycerone-phosphate + 2-Demethylmenaquinol 8 in the cytosol. anaerobic glycerol-3-phosphate dehydrogenase (EC 1.1.5.3, 1.1.99.5), encoded by VIBHAR_RS15495.

superpathway of (Kdo)2-lipid A biosynthesis
- D-Arabinose5-phosphate <=> D-Ribulose5-phosphate in the cytosol. D-arabinose-5-phosphate aldose-ketose-isomerase (EC 5.3.1.13), encoded by VIBHAR_RS17130.

(aminomethyl)phosphonate degradation
- H2O + PPi => 2 Phosphate + H+ in the cytosol. diphosphate phosphohydrolase (EC 3.6.1.1), encoded by VIBHAR_RS08735 or VIBHAR_RS03705.

Lipid A-core biosynthesis (E. coli K-12)
- 3 H+ + kdo2-lipid a + ADP-L-glycero-D-manno-heptose <=> ADP + heptosyl-kdo2-lipidA in the cytosol. heptosyltransferase I (LPS core synthesis) (EC 2.4.-.-), encoded by VIBHAR_RS03100.
- ADP-L-glycero-D-manno-heptose + heptosyl-kdo2-lipidA <=> ADP + heptosyl-heptosyl-kdo2-lipidA in the cytosol. heptosyltransferase II (LPS core synthesis) (EC 2.-.-.-), encoded by VIBHAR_RS03190.

spermine and spermidine degradation I
- Acetyl-CoA + Spermidine => CoA + H+ + N1-Acetylspermidine in the cytosol. Spermidine acetyltransferase (EC 2.3.1.57), encoded by VIBHAR_RS24490.

Transport, Vacuolar
- H2O [cytosol] => H2O [extracellular space]. H2Ot5, no gene assigned.
- L-Lysine [cytosol] + H+ [extracellular space] <=> L-Lysine [extracellular space] + H+ [cytosol]. L-lysine transport out via proton antiport reversible, encoded by VIBHAR_RS16665 and VIBHAR_RS26675.

Inositol phosphate metabolism
- H2O + Inositol 1-phosphate => Phosphate + L-Inositol in the cytosol. 1D-myo-Inositol 1-phosphate phosphohydrolase (EC 3.1.3.25), encoded by VIBHAR_RS04990.
- H2O + Inositol 4-phosphate => Phosphate + L-Inositol in the cytosol. 1D-myo-Inositol 4-phosphate phosphohydrolase (EC 3.1.3.25), encoded by VIBHAR_RS04990.

Purine and Pyrimidine Biosynthesis
- S-Dihydroorotate + Menaquinone 8 => Orotate + Menaquinol 8 in the cytosol. dihydroorotic acid (menaquinone-8) (EC 1.3.3.1), encoded by VIBHAR_RS10985.

Cyanoamino acid metabolism
- L-Glutamate + L-3-Cyanoalanine <=> H2O + gamma-Glutamyl-beta-cyanoalanine in the cytosol. (5-Glutamyl)-peptide:amino-acid 5-glutamyltransferase (EC 2.3.2.2), encoded by VIBHAR_RS01625.

Phosphonate and phosphinate metabolism
- Pyruvate + Ciliatine <=> L-Alanine + Phosphonoacetaldehyde in the cytosol. (2-Aminoethyl)phosphonate:pyruvate aminotransferase (EC 2.6.1.37), encoded by VIBHAR_RS18050.
- H2O + Phosphonoacetaldehyde => Phosphate + H+ + Acetaldehyde in the cytosol. 2-Phosphonoacetaldehyde phosphonohydrolase (EC 3.11.1.1), encoded by VIBHAR_RS18040.

Transport, Outer Membrane Porin
- Nicotinamide ribonucleotide [extracellular space] <=> Nicotinamide ribonucleotide [cytosol]. NMN permease, encoded by VIBHAR_RS23470.
- K+ [extracellular space] <=> K+ [cytosol]. Potassium uptake (EC 1.A.1.-.-), encoded by VIBHAR_RS05165.

glycerol degradation I
- Glycerol [cytosol] <=> Glycerol [extracellular space]. glycerol transport in/out via diffusion reversible, encoded by VIBHAR_RS15480.

Teichoic acid biosynthesis
- Isopentenyldiphosphate + all-trans-Hexaprenyl diphosphate => PPi + H+ + all-trans-Heptaprenyl diphosphate in the cytosol. trans-hexaprenyltranstransferase (EC 2.5.1.-, 2.5.1.30), encoded by VIBHAR_RS03775.

superpathway of phospholipid biosynthesis I (bacteria)
- Glycerol-3-phosphate + strcoa => CoA + 1-octadecanoyl-sn-glycerol 3-phosphate in the cytosol. acyl-CoA:sn-glycerol-3-phosphate 1-O-acyltransferase (EC 2.3.1.15), encoded by VIBHAR_RS01260 or (VIBHAR_RS13600 and VIBHAR_RS04045).

Carbon fixation in photosynthetic organisms
- Sedoheptulose 1,7-bisphosphate <=> Glycerone-phosphate + D-Erythrose4-phosphate in the cytosol. Sedoheptulose 1,7-bisphosphate D-glyceraldehyde-3-phosphate-lyase (EC 4.1.2.-, 4.1.2.13), encoded by VIBHAR_RS16680.
- D-fructose-6-phosphate + Glyceraldehyde3-phosphate <=> D-Xylulose5-phosphate + D-Erythrose4-phosphate in the cytosol. D-Fructose 6-phosphate:D-glyceraldehyde-3-phosphate glycolaldehyde transferase (EC 2.2.1.1), encoded by VIBHAR_RS16700 and VIBHAR_RS24000.

Peptidoglycan Metabolism
- ATP + NH3 + Undecaprenyl-diphospho-N-acetylmuramoyl-(N-acetylglucosamine)-L-alanyl-D-glutamyl-L-lysyl-D-alanyl-D-alanine => ADP + Phosphate + H+ + Undecaprenyl-diphospho-N-acetylmuramoyl-(N-acetylglucosamine)-L-alanyl-D-glutaminyl-L-lysyl-D-alanyl-D-alanine in the cytosol. Undecaprenyl-diphospho-N-acetylmuramoyl-(N-acetylglucosamine)- (EC 6.3.1.2), encoded by VIBHAR_RS02740.

Aminobenzoate degradation
- H2O + Benzamide => NH3 + Benzoate in the cytosol. Acylamide aminohydrolase (EC 3.5.1.4), encoded by VIBHAR_RS08190.
- H2O + 4-Nitrophenyl phosphate => Phosphate + PNP in the cytosol. 4-Nitrophenyl phosphate phosphohydrolase (EC 3.1.3.1, 3.1.3.2, 3.1.3.41), encoded by VIBHAR_RS14270 and VIBHAR_RS17890 and VIBHAR_RS20450.

Pentose and glucuronate interconversions
- UTP + Glucose-1-phosphate <=> PPi + UDP-glucose in the cytosol. UTP:alpha-D-glucose-1-phosphate uridylyltransferase (EC 2.7.7.9), encoded by VIBHAR_RS17360.

Tyrosine metabolism
- 5-Carboxymethyl-2-hydroxymuconate <=> 5-Carboxy-2-oxohept-3-enedioate in the cytosol. 5-Carboxymethyl-2-hydroxymuconate delta2,delta4-2-oxo,delta3-isomerase (EC 5.3.3.10), encoded by VIBHAR_RS03345.

Lipoic acid metabolism
- ATP + Lipoate <=> PPi + Lipoyl-AMP in the cytosol. ATP:lipoate adenylyltransferase (EC 2.7.7.63), encoded by VIBHAR_RS24885.

superoxide radicals degradation
- 2 H+ + 2 O2- => O2 + H2O2 in the cytosol. Superoxide:superoxide oxidoreductase (EC 1.15.1.1), encoded by VIBHAR_RS00735 or VIBHAR_RS14060 or VIBHAR_RS25315.

superpathway of chorismate metabolism
- H2O + GTP => Formate + H+ + 7,8-Dihydroneopterin 3'-triphosphate in the cytosol. GTP 7,8-8,9-dihydrolase (EC 3.5.4.16), encoded by VIBHAR_RS23900.
- 1-4-Dihydroxy-2-naphthoate + Farnesylfarnesylgeraniol => CO2 + PPi + 2-Demethylmenaquinol 8 in the cytosol. 1,4-dihydroxy-2-naphthoate octaprenyltransferase (EC 2.5.1.74), no gene assigned.

Citric Acid Cycle
- Fumarate + Menaquinol 8 <=> Succinate + Menaquinone 8 in the cytosol. fumarate reductase (EC 1.3.99.1), encoded by (VIBHAR_RS00635 and VIBHAR_RS06405) or (VIBHAR_RS00645 and VIBHAR_RS06395 and VIBHAR_RS00650 and VIBHAR_RS06400) or (VIBHAR_RS00640 and VIBHAR_RS06410 and VIBHAR_RS00635 and VIBHAR_RS06405).
- Fumarate + 2-Demethylmenaquinol 8 <=> Succinate + 2-Demethylmenaquinone 8 in the cytosol. fumarate reductase (EC 1.3.99.1), encoded by (VIBHAR_RS00635 and VIBHAR_RS06405) or (VIBHAR_RS00645 and VIBHAR_RS06395 and VIBHAR_RS06400 and VIBHAR_RS00650) or (VIBHAR_RS00640 and VIBHAR_RS06410 and VIBHAR_RS00635 and VIBHAR_RS06405).

rubber biosynthesis
- Isopentenyldiphosphate + Farnesyldiphosphate => PPi + H+ + trans,trans,cis-Geranylgeranyl diphosphate in the cytosol. Farnesyl diphosphate:Isopentenyl diphosphate farnesyl cistransferase (EC 2.5.1.-), encoded by VIBHAR_RS15105.

Tryptophan metabolism
- H2O + L-Tryptophan => NH3 + Pyruvate + indol in the cytosol. L-tryptophan indole-lyase (deaminating; pyruvate-forming) (EC 4.1.99.1), encoded by VIBHAR_RS25850.
- H2O + Indole-3-acetamide => NH3 + Indoleacetate in the cytosol. Indole-3-acetamide amidohydrolase (EC 3.5.1.4), encoded by VIBHAR_RS08190.

Lipids
- NADH + H+ + (2E)-Hexadecenoyl-CoA => NAD + Palmitoyl-CoA in the cytosol. acyl-CoA dehydrogenase (hexadecanoyl-CoA), encoded by VIBHAR_RS12355.

Benzoate degradation
- O2 + Protocatechuate => 2 H+ + 3-Carboxy-cis,cis-muconate in the cytosol. Protocatechuate:oxygen 3,4-oxidoreductase (decyclizing) (EC 1.13.11.3), encoded by VIBHAR_RS20875.
- H2O + 3-oxoadipate-enol-lactone => H+ + 3-Oxoadipate in the cytosol. 4-Carboxymethylbut-3-en-4-olide enol-lactonohydrolase (EC 3.1.1.24), encoded by VIBHAR_RS04040 and VIBHAR_RS11975.

heterolactic fermentation
- NAD + 6-Phospho-D-gluconate <=> NADH + CO2 + D-Ribulose5-phosphate in the cytosol. rxn11040 (EC 1.1.1.343, 1.1.1.44), encoded by VIBHAR_RS11390.

ATP biosynthesis
- ADP [cytosol] + Phosphate [cytosol] + 4 H+ [extracellular space] <=> H2O [cytosol] + ATP [cytosol] + 3 H+ [cytosol]. F(1)-ATPase (EC 3.6.3.14, 7.1.2.2), encoded by VIBHAR_RS01985 and VIBHAR_RS01980 and VIBHAR_RS23315 and VIBHAR_RS23330 and VIBHAR_RS01965 and VIBHAR_RS23325 and VIBHAR_RS01970 and VIBHAR_RS23335 and VIBHAR_RS23320 and VIBHAR_RS01975.

Carbohydrates and related molecules
- H2O + Salicin-6P => D-glucose-6-phosphate + Saligenin in the cytosol. 6-phospho-beta-glucosidase, encoded by VIBHAR_RS16960 and VIBHAR_RS25900.

adenosylcobalamin biosynthesis II (aerobic)
- S-Adenosyl-L-methionine + UroporphyrinogenIII <=> S-Adenosyl-homocysteine + H+ + Precorrin 1 in the cytosol. S-adenosyl-L-methionine:uroporphyrinogen-III C-methyltransferase (EC 2.1.1.107), encoded by VIBHAR_RS03615 and VIBHAR_RS21075.
- S-Adenosyl-L-methionine + Precorrin 1 <=> S-Adenosyl-homocysteine + Precorrin 2 in the cytosol. S-adenosyl-L-methionine:precorrin-1 C-methyltransferase (EC 2.1.1.107), encoded by VIBHAR_RS03615 and VIBHAR_RS21075.

D-Alanine metabolism
- L-Alanine <=> D-Alanine in the cytosol. alanine racemase (EC 5.1.1.1), encoded by VIBHAR_RS00075.
- ATP + 2 D-Alanine => ADP + Phosphate + H+ + Ala-Ala in the cytosol. D-AlanineD-Alanine ligase (ADP-forming) (EC 6.3.2.4), no gene assigned.

Butanoate metabolism
- ATP + CoA + Acetoacetate => PPi + AMP + H+ + Acetoacetyl-CoA in the cytosol. Acetoacetate:CoA ligase (AMP-forming) (EC 6.2.1.16), encoded by VIBHAR_RS20435 or (VIBHAR_RS03900 and VIBHAR_RS06530 and VIBHAR_RS15710).
- ATP + Butyrate <=> ADP + Butanoylphosphate in the cytosol. ATP:butanoate 1-phosphotransferase (EC 2.7.2.7), encoded by VIBHAR_RS07680.

superpathway of methylglyoxal degradation
- D-Lactate + Ubiquinone-8 => Pyruvate + Ubiquinol-8 in the cytosol. D-lactate dehydrogenase (EC 1.1.-.-, 1.1.2.4, 1.1.5.-), encoded by VIBHAR_RS21495 and VIBHAR_RS26090.

aerobic respiration I (cytochrome c)
- NADH + H+ + Ubiquinone-8 => NAD + Ubiquinol-8 in the cytosol. dihydronicotinamide adenine dinucleotide-coenzyme Q reductase (EC 1.6.5.2, 1.6.5.3, 1.6.5.9), encoded by VIBHAR_RS19345 and VIBHAR_RS07175 and VIBHAR_RS13030.
- Succinate + Ubiquinone-8 <=> Fumarate + Ubiquinol-8 in the cytosol. fumarate reductase complex (i.e. FRD, involved in anaerobic respiration, repressed in aerobic respiration) (EC 1.3.5.1, 1.3.99.1), encoded by (VIBHAR_RS00635 and VIBHAR_RS06405) or (VIBHAR_RS00645 and VIBHAR_RS06395 and VIBHAR_RS00650 and VIBHAR_RS06400) or (VIBHAR_RS00640 and VIBHAR_RS06410 and VIBHAR_RS00635 and VIBHAR_RS06405).

ophiobolin F biosynthesis
- Isopentenyldiphosphate + Geranylgeranyl diphosphate => PPi + H+ + pendp in the cytosol. geranylgeranyl-diphosphate:isopentenyl-diphosphate transtransferase (EC 2.5.1.81), encoded by VIBHAR_RS03775.

Synthesis and degradation of ketone bodies
- NAD + (R)-3-Hydroxybutanoate <=> NADH + H+ + Acetoacetate in the cytosol. (R)-3-Hydroxybutanoate:NAD+ oxidoreductase (EC 1.1.1.30), encoded by VIBHAR_RS17550.
- HMG-CoA <=> Acetyl-CoA + Acetoacetate in the cytosol. (S)-3-hydroxy-3-methylglutaryl-CoA acetoacetate-lyase (acetyl-CoA-forming) (EC 4.1.3.4), encoded by VIBHAR_RS20645.

enterobacterial common antigen biosynthesis
- UDP-N-acetylglucosamine + Undecaprenylphosphate <=> UMP + Undecaprenyl diphospho N-acetyl-glucosamine in the cytosol. UDP-N-acetyl-D-glucosamine:undecaprenyl-phosphate N-acetyl-D-glucosamine phosphotransferase (EC 2.7.8.33), encoded by VIBHAR_RS03320.

Quinone Biosynthesis
- Isopentenyldiphosphate + pendp => PPi + H+ + all-trans-Hexaprenyl diphosphate in the cytosol. PPTT (EC 2.5.1.-, 2.5.1.33), encoded by VIBHAR_RS03775.

L-methionine salvage from L-homocysteine
- Homocysteine + S-Methyl-L-methionine <=> 2 L-Methionine + H+ in the cytosol. S-methylmethionine homocysteine transmethylase (EC 2.1.1.10), encoded by VIBHAR_RS22140.

pyruvate fermentation to hexanol (engineered)
- NADH + H+ + (2E)-Hexenoyl-CoA => NAD + Hexanoyl-CoA in the cytosol. trans-2-hexenoyl-CoA  reductase (NAD+) (EC 1.3.1.44), encoded by VIBHAR_RS12355.

long-chain fatty acid activation
- ATP + CoA + ocdca => PPi + AMP + H+ + strcoa in the cytosol. acyl-coenzyme A ligase (EC 6.2.1.3), encoded by VIBHAR_RS03900 and VIBHAR_RS06530 and VIBHAR_RS15710.
- ATP + CoA + Myristic acid => PPi + AMP + H+ + Myristoyl-CoA in the cytosol. acyl-coenzyme A ligase (EC 6.2.1.3), encoded by VIBHAR_RS03900 and VIBHAR_RS06530 and VIBHAR_RS15710.

Methionine and cysteine metabolism
- Succinate + H+ + Cystathionine <=> L-Cysteine + O-Succinyl-L-homoserine in the cytosol. O-Succinyl-L-homoserine succinate-lyase (adding cysteine) (EC 2.5.1.48), encoded by VIBHAR_RS00230.

L-valine degradation I
- FADH2 + Methacrylyl-CoA => FAD + H+ + Isobutyryl-CoA in the cytosol. isobutyryl-CoA dehydrogenase (EC 1.3.8.-), encoded by VIBHAR_RS20680.

Valine, leucine, and isoleucine metabolism
- NAD + 3-Hydroxyisobutyrate <=> NADH + H+ + 3-Oxo-2-methylpropanoate in the cytosol. 3-Hydroxy-2-methylpropanoate:NAD+ oxidoreductase (EC 1.1.1.31), encoded by VIBHAR_RS20695 or (VIBHAR_RS02160 and VIBHAR_RS14555).
- NAD + 2-Isopropylmalate => NADH + CO2 + 4MOP in the cytosol. 3-isopropylmalate dehydrogenase, no gene assigned.

Carbon fixation pathways in prokaryotes
- Fumarate + FADH2 => FAD + Succinate + H+ in the cytosol. Succinate:(acceptor) oxidoreductase (EC 1.3.99.1), encoded by VIBHAR_RS06395 or VIBHAR_RS06400 or (VIBHAR_RS00635 and VIBHAR_RS06410 and VIBHAR_RS00640 and VIBHAR_RS06405) or VIBHAR_RS00650 or VIBHAR_RS00645.

superpathway of cytosolic glycolysis (plants), pyruvate dehydrogenase and TCA cycle
- NAD + CoA + 2-Oxoglutarate <=> NADH + CO2 + Succinyl-CoA in the cytosol. 2-Oxoglutarate dehydrogenase complex (EC 1.2.1.M9, 1.2.4.2, 1.8.1.4), encoded by VIBHAR_RS06415 or VIBHAR_RS06420.

Channel-type facilitator
- H+ [extracellular space] + K+ [cytosol] <=> H+ [cytosol] + K+ [extracellular space]. potassium transport out via proton antiport (EC 2.A.37.-.-), encoded by (VIBHAR_RS06665 and VIBHAR_RS02170 and VIBHAR_RS01850) or (VIBHAR_RS06660 and VIBHAR_RS01845).

Styrene degradation
- H2O + Acrylamide => NH3 + Acrylate in the cytosol. AMID5 (EC 3.5.1.4), encoded by VIBHAR_RS08190.

Nucleotide Metabolism
- AMP + Triphosphate <=> ADP + PPi in the cytosol. adenylate kinase (Inorganic triphosphate), encoded by VIBHAR_RS06280.

superpathway of histidine, purine, and pyrimidine biosynthesis
- S-Dihydroorotate + Ubiquinone-8 => Orotate + Ubiquinol-8 in the cytosol. (S)-dihydroorotate:quinone oxidoreductase (EC 1.3.3.1, 1.3.5.2), encoded by VIBHAR_RS10985.

Respiration
- NADP + H+ + Reducedferredoxin <=> NADPH + Oxidizedferredoxin in the cytosol. Ferredoxin:NADP+ oxidoreductase (EC 1.18.1.2), encoded by VIBHAR_RS25590.

sedoheptulose bisphosphate bypass
- ATP + Sedoheptulose7-phosphate <=> ADP + H+ + Sedoheptulose 1,7-bisphosphate in the cytosol. ATP:Sedoheptulose 7-phosphate 1-phosphotransferase (EC 2.7.1.11), encoded by VIBHAR_RS00705.

superpathway of purine nucleotides de novo biosynthesis II
- ATP + Formate + GAR => ADP + Phosphate + H+ + N-Formyl-GAR in the cytosol. glycinamide ribonucleotide transformylase (EC 2.1.2.-), encoded by VIBHAR_RS09925.

pentose phosphate pathway (oxidative branch) I
- NADP + D-glucose-6-phosphate <=> NADPH + H+ + 6-phospho-D-glucono-1-5-lactone in the cytosol. D-glucose-6-phosphate:NADP+ 1-oxidoreductase (EC 1.1.1.363, 1.1.1.49), encoded by VIBHAR_RS11400.

beta-alanine biosynthesis II
- ATP + CoA + Propionate <=> PPi + AMP + H+ + Propionyl-CoA in the cytosol. Propanoate:CoA ligase (AMP-forming) (EC 6.2.1.1, 6.2.1.17), encoded by VIBHAR_RS11235.

Transport, periplasmatic
- Phosphoenolpyruvate [cytosol] + CELB [extracellular space] <=> Pyruvate [cytosol] + cellobiose 6-phoshate [cytosol]. cellobiose transport via PEP:Pyr PTS, encoded by (VIBHAR_RS16965 and VIBHAR_RS16970) or VIBHAR_RS16975.

Fatty acid activation
- ATP + CoA + octadecenoate => PPi + AMP + Octadecenoyl-CoA in the cytosol. fatty-acid--CoA ligase (octadecenoate), encoded by VIBHAR_RS03900 and VIBHAR_RS06530 and VIBHAR_RS15710.

L-lysine biosynthesis I
- Pyruvate + L-Aspartate4-semialdehyde => 2 H2O + H+ + Dihydrodipicolinate in the cytosol. L-Aspartate-4-semialdehyde hydro-lyase (adding pyruvate and cyclizing) (EC 4.2.1.52), no gene assigned.

Fatty acid synthesis
- 15 NADPH + Acetyl-CoA + 22 H+ + 8 Malonyl-CoA => 7 H2O + 15 NADP + 9 CoA + 8 CO2 + octadecenoate in the cytosol. b-ketoacyl synthetase (n-C18:1), no gene assigned.